EMBL GEMs Pseudomonas putida PA14H7: Transport, Inner Membrane (part 1 of 2)
Organism: Pseudomonas putida PA14H7
161 reactions and 172 genes.
The model file names no subsystems; reactions are grouped by the subsystem or pathway that their identifiers have in BiGG, VMH, KEGG or MetaCyc, so a group may be only a fragment of its pathway.

reaction | equation | compartment | EC | gene rule | PMID
1,2 diacylglycerol transport via flipping (periplasm to cytoplasm, n-C16:1) | 1,2-Diacyl-sn-glycerol (dihexadec-9-enoyl, n-C16:1) [periplasm] -> 1,2-Diacyl-sn-glycerol (dihexadec-9-enoyl, n-C16:1) [cytosol] | several | - | - | -
1,2 diacylglycerol transport via flipping (periplasm to cytoplasm, n-C18:1) | 1,2-Diacyl-sn-glycerol (dioctadec-11-enoyl, n-C18:1) [periplasm] -> 1,2-Diacyl-sn-glycerol (dioctadec-11-enoyl, n-C18:1) [cytosol] | several | - | - | -
2-Acyl-sn-glycero-3-phosphoethanolamine (n-C14:0) transporter via facilitated diffusion (periplasm) | 2-Acyl-sn-glycero-3-phosphoethanolamine (n-C14:0) [periplasm] -> 2-Acyl-sn-glycero-3-phosphoethanolamine (n-C14:0) [cytosol] | several | - | - | -
2-Acyl-sn-glycero-3-phosphoethanolamine (n-C14:1) transporter via facilitated diffusion (periplasm) | 2-Acyl-sn-glycero-3-phosphoethanolamine (n-C14:1) [periplasm] -> 2-Acyl-sn-glycero-3-phosphoethanolamine (n-C14:1) [cytosol] | several | - | - | -
2-Acyl-sn-glycero-3-phosphoglycerol (n-C14:1) transporter via facilitated diffusion (periplasm) | 2-Acyl-sn-glycero-3-phosphoglycerol (n-C14:1) [periplasm] -> 2-Acyl-sn-glycero-3-phosphoglycerol (n-C14:1) [cytosol] | several | - | - | -
3,4DHBZ1t LPAREN pp RPAREN | H+ [periplasm] + 3,4-Dihydroxybenzoate [periplasm] <-> H+ [cytosol] + 3,4-Dihydroxybenzoate [cytosol] | several | - | WP_038998949.1 | -
H+/Isovalerate symport (periplasm) | H+ [periplasm] + 3-Methylbutanoic acid [periplasm] -> H+ [cytosol] + 3-Methylbutanoic acid [cytosol] | several | - | - | -
3OXOADPt LPAREN pp RPAREN | H+ [periplasm] + 3-Oxoadipate [periplasm] <-> H+ [cytosol] + 3-Oxoadipate [cytosol] | several | - | WP_038998953.1 | -
4 hydroxyphenylacetate transport in via proton symport periplasm | H+ [periplasm] + 4-Hydroxyphenylacetate [periplasm] -> H+ [cytosol] + 4-Hydroxyphenylacetate [cytosol] | several | - | WP_038995267.1 or WP_038995642.1 or WP_038996852.1 or WP_052251425.1 | -
4-aminobutyrate transport in via proton symport (periplasm) | 4-Aminobutanoate [periplasm] + H+ [periplasm] -> 4-Aminobutanoate [cytosol] + H+ [cytosol] | several | - | WP_038993878.1 or WP_038998283.1 | -
N-Acetyl-D-glucosamine transport via PEP:Pyr PTS  (periplasm) | Phosphoenolpyruvate [cytosol] + N-Acetyl-D-glucosamine [periplasm] -> N-Acetyl-D-glucosamine 6-phosphate [cytosol] + Pyruvate [cytosol] | several | - | WP_038996856.1 and WP_038996949.1 and WP_038997699.1 | -
Cisaconitate transport periplasm | Cis-Aconitate [periplasm] -> Cis-Aconitate [cytosol] | several | - | - | -
Acetate reversible transport via proton symport (periplasm) | Acetate [periplasm] + H+ [periplasm] <-> Acetate [cytosol] + H+ [cytosol] | several | - | WP_038993893.1 | -
Na+/Acetate symport (periplasm) | Acetate [periplasm] + Sodium [periplasm] <-> Acetate [cytosol] + Sodium [cytosol] | several | - | WP_038994011.1 | -
Adenine transport via proton symport (reversible) (periplasm) | Adenine [periplasm] + H+ [periplasm] <-> Adenine [cytosol] + H+ [cytosol] | several | - | WP_038996017.1 or WP_038996292.1 or WP_038997265.1 | -
2-oxoglutarate reversible transport via symport (periplasm) | 2-Oxoglutarate [periplasm] + H+ [periplasm] <-> 2-Oxoglutarate [cytosol] + H+ [cytosol] | several | - | WP_038995808.1 or WP_038998991.1 | -
D-alanyl-D-alanine (DalaDala) transport via ABC system (periplasm) | ATP [cytosol] + H2O [cytosol] + D-Alanyl-D-alanine [periplasm] -> ADP [cytosol] + D-Alanyl-D-alanine [cytosol] + H+ [cytosol] + Phosphate [cytosol] | several | - | WP_036993941.1 and WP_038996976.1 and WP_038996981.1 and WP_038996982.1 and WP_038996983.1 | -
L-alanine transport in via proton symport (periplasm) | L-Alanine [periplasm] + H+ [periplasm] -> L-Alanine [cytosol] + H+ [cytosol] | several | - | WP_095162055.1 | -
L-alanine transport in via sodium symport (periplasm) | L-Alanine [periplasm] + Sodium [periplasm] -> L-Alanine [cytosol] + Sodium [cytosol] | several | - | WP_038997970.1 | -
Allantoin transport in via proton symport (periplasm) | Allantoin [periplasm] + H+ [periplasm] <-> Allantoin [cytosol] + H+ [cytosol] | several | - | WP_038995925.1 | -
Arsenite efflux via ATP hydrolysis (periplasm) | Arsenite [cytosol] + ATP [cytosol] + H2O [cytosol] -> ADP [cytosol] + H+ [cytosol] + Phosphate [cytosol] + Arsenite [periplasm] | several | 3.6.3.16 | WP_038994216.1 | -
Arsenate reversible transport via symport (periplasm) | H+ [periplasm] + Arsenate [periplasm] <-> Arsenate [cytosol] + H+ [cytosol] | several | - | - | -
L-aspartate transport via ABC system (periplasm) | ATP [cytosol] + H2O [cytosol] + L-Aspartate [periplasm] -> ADP [cytosol] + L-Aspartate [cytosol] + H+ [cytosol] + Phosphate [cytosol] | several | 3.6.3.21 | (WP_010220739.1 and WP_038998832.1 and WP_038998833.1 and WP_038998834.1) or (WP_038999092.1 and WP_038999094.1 and WP_038999095.1 and WP_038999097.1) | -
Aspartate transport via proton symport (2 H) (periplasm) | L-Aspartate [periplasm] + 2 H+ [periplasm] -> L-Aspartate [cytosol] + 2 H+ [cytosol] | several | - | WP_038993893.1 or WP_038994418.1 | -
L-aspartate transport in via proton symport (periplasm) | L-Aspartate [periplasm] + H+ [periplasm] -> L-Aspartate [cytosol] + H+ [cytosol] | several | - | WP_038997805.1 | -
Beta-alanine transport in via proton symport (periplasm) | Beta-Alanine [periplasm] + H+ [periplasm] -> Beta-Alanine [cytosol] + H+ [cytosol] | several | - | WP_095162055.1 | -
Butanesulfonate transport via ABC system (periplasm) | ATP [cytosol] + H2O [cytosol] + Butanesulfonate [periplasm] -> ADP [cytosol] + Butanesulfonate [cytosol] + H+ [cytosol] + Phosphate [cytosol] | several | - | (WP_038994733.1 and WP_038994736.1 and WP_038996557.1) or (WP_038994735.1 and WP_038994736.1 and WP_038998963.1) | -
Butyrate transport via proton symport, reversible (periplasm) | Butyrate (n-C4:0) [periplasm] + H+ [periplasm] <-> Butyrate (n-C4:0) [cytosol] + H+ [cytosol] | several | - | WP_038994786.1 | -
Benzoate transport in via proton symport (periplasm) | H+ [periplasm] + Benzoate [periplasm] -> H+ [cytosol] + Benzoate [cytosol] | several | - | WP_038993893.1 | -
L-Cysteinylglycine (Cys-Gly) transport via ABC system (periplasm) | ATP [cytosol] + H2O [cytosol] + Cys-Gly [periplasm] -> ADP [cytosol] + Cys-Gly [cytosol] + H+ [cytosol] + Phosphate [cytosol] | several | - | WP_036993941.1 and WP_038996976.1 and WP_038996981.1 and WP_038996982.1 and WP_038996983.1 | -
Choline transport via ABC system (periplasm) | ATP [cytosol] + H2O [cytosol] + Choline [periplasm] -> ADP [cytosol] + Choline [cytosol] + H+ [cytosol] + Phosphate [cytosol] | several | - | (WP_038996991.1 and WP_038996992.1 and WP_038996995.1) or (WP_038996992.1 and WP_038996994.1 and WP_038996995.1) | -
Choline transport via proton symport (periplasm) | Choline [periplasm] + H+ [periplasm] -> Choline [cytosol] + H+ [cytosol] | several | - | WP_038997599.1 or WP_038998172.1 | -
CITt kt | Citrate [periplasm] + H+ [periplasm] -> Citrate [cytosol] + H+ [cytosol] | several | - | WP_038994673.1 or WP_038997794.1 | -
CO2 transporter via diffusion (periplasm) | CO2 [periplasm] <-> CO2 [cytosol] | several | - | none (spontaneous) | -
L-carnitine transport via ABC system (periplasm) | ATP [cytosol] + H2O [cytosol] + L-Carnitine [periplasm] -> ADP [cytosol] + L-Carnitine [cytosol] + H+ [cytosol] + Phosphate [cytosol] | several | - | (WP_038996991.1 and WP_038996992.1 and WP_038996995.1) or (WP_038996992.1 and WP_038996994.1 and WP_038996995.1) | -
L-carnitine outward transport (H+ antiport) | L-Carnitine [periplasm] + H+ [periplasm] <-> L-Carnitine [cytosol] + H+ [cytosol] | several | - | WP_038994956.1 or WP_038997976.1 | -
D-carnitine outward transport (H+ antiport) | D-Carnitine [periplasm] + H+ [periplasm] <-> D-Carnitine [cytosol] + H+ [cytosol] | several | - | WP_038994956.1 or WP_038997976.1 | -
Crotonobetaine transport via ABC system (periplasm) | ATP [cytosol] + H2O [cytosol] + Crotonobetaine [periplasm] -> ADP [cytosol] + Crotonobetaine [cytosol] + H+ [cytosol] + Phosphate [cytosol] | several | - | - | -
Cronobetaine outward transport (H+ antiport) | Crotonobetaine [periplasm] + H+ [periplasm] <-> Crotonobetaine [cytosol] + H+ [cytosol] | several | - | WP_038994956.1 or WP_038997976.1 | -
D-alanine transport in via proton symport (periplasm) | D-Alanine [periplasm] + H+ [periplasm] -> D-Alanine [cytosol] + H+ [cytosol] | several | - | WP_095162055.1 | -
D-lactate transport via proton symport (periplasm) | H+ [periplasm] + D-Lactate [periplasm] <-> H+ [cytosol] + D-Lactate [cytosol] | several | - | WP_038993888.1 or WP_038998644.1 | -
D-serine transport in via proton symport (periplasm) | H+ [periplasm] + D-Serine [periplasm] -> H+ [cytosol] + D-Serine [cytosol] | several | - | WP_095162055.1 | -
Ethanesulfonate transport via ABC system (periplasm) | ATP [cytosol] + H2O [cytosol] + Ethanesulfonate [periplasm] -> ADP [cytosol] + Ethanesulfonate [cytosol] + H+ [cytosol] + Phosphate [cytosol] | several | - | (WP_038994735.1 and WP_038994736.1 and WP_038998963.1) or (WP_038998174.1 and WP_038998175.1 and WP_038998176.1) or (WP_038998183.1 and WP_038998185.1 and WP_095162565.1) | -
Ethanol reversible transport via diffusion (periplasm) | Ethanol [periplasm] <-> Ethanol [cytosol] | several | - | none (spontaneous) | -
Fatty-acid--CoA ligase (isobutanoate transport via vectoral Co-A coupling) | ATP [cytosol] + Coenzyme A [cytosol] + H+ [periplasm] + Isobutyrate [periplasm] -> AMP [cytosol] + H+ [cytosol] + Diphosphate [cytosol] + Isobutyryl-CoA [cytosol] | several | - | WP_052251449.1 | -
Fatty-acid--CoA ligase (butanoate transport via vectoral Co-A coupling) | ATP [cytosol] + Coenzyme A [cytosol] + Butyrate (n-C4:0) [periplasm] + H+ [periplasm] -> AMP [cytosol] + Butanoyl-CoA [cytosol] + H+ [cytosol] + Diphosphate [cytosol] | several | - | WP_052251449.1 | -
Fatty-acid--CoA ligase (isovalerate transport via vectoral Co-A coupling) | ATP [cytosol] + Coenzyme A [cytosol] + H+ [periplasm] + 3-Methylbutanoic acid [periplasm] -> AMP [cytosol] + H+ [cytosol] + Diphosphate [cytosol] + Isovaleryl-CoA [cytosol] | several | - | WP_052251449.1 | -
Iron (II) transport via ABC system (GTP) (periplasm) | GTP [cytosol] + H2O [cytosol] + Fe2+ [periplasm] -> Fe2+ [cytosol] + GDP [cytosol] + H+ [cytosol] + Phosphate [cytosol] | several | - | WP_038997447.1 | -
Iron (III) transport via ABC system (GTP) (periplasm) | GTP [cytosol] + H2O [cytosol] + Fe3+ [periplasm] -> Fe3+ [cytosol] + GDP [cytosol] + H+ [cytosol] + Phosphate [cytosol] | several | - | WP_038997447.1 | -
Enterochelin transport2 via ABC system periplasm | ATP [cytosol] + Enterochelin [cytosol] + H2O [cytosol] -> ADP [cytosol] + H+ [cytosol] + Phosphate [cytosol] + Enterochelin [periplasm] | several | - | WP_038994892.1 | -
Fumarate transport via proton symport (2 H) (periplasm) | Fumarate [periplasm] + 2 H+ [periplasm] -> Fumarate [cytosol] + 2 H+ [cytosol] | several | - | WP_038993893.1 or WP_038994418.1 | -
Sn-glycerol-3-phosphoglycerol transport via ABC system (periplasm) | ATP [cytosol] + H2O [cytosol] + Glycerophosphoglycerol [periplasm] -> ADP [cytosol] + Glycerophosphoglycerol [cytosol] + H+ [cytosol] + Phosphate [cytosol] | several | - | - | -
D-galacturonate transport via proton symport, reversible (periplasm) | D-Galacturonate [periplasm] + H+ [periplasm] <-> D-Galacturonate [cytosol] + H+ [cytosol] | several | - | WP_038997271.1 or WP_052251640.1 | -
D-glucose transport via ABC system (periplasm) | ATP [cytosol] + H2O [cytosol] + D-Glucose [periplasm] -> ADP [cytosol] + D-Glucose [cytosol] + H+ [cytosol] + Phosphate [cytosol] | several | 3.6.3.17 | WP_010220172.1 and WP_038996885.1 and WP_038996887.1 and WP_038996889.1 | -
D-gluconate transport via proton symport, reversible (periplasm) | D-Gluconate [periplasm] + H+ [periplasm] <-> D-Gluconate [cytosol] + H+ [cytosol] | several | - | WP_038995015.1 | -
D-glucuronate transport via proton symport, reversible (periplasm) | D-Glucuronate [periplasm] + H+ [periplasm] <-> D-Glucuronate [cytosol] + H+ [cytosol] | several | - | WP_038997271.1 or WP_052251640.1 | -
L-glutamate transport via ABC system (periplasm) | ATP [cytosol] + H2O [cytosol] + L-Glutamate [periplasm] -> ADP [cytosol] + L-Glutamate [cytosol] + H+ [cytosol] + Phosphate [cytosol] | several | 3.6.3.21 | (WP_010220739.1 and WP_038998832.1 and WP_038998833.1 and WP_038998834.1) or (WP_038999092.1 and WP_038999094.1 and WP_038999095.1 and WP_038999097.1) | -
L-glutamate transport via proton symport, reversible (periplasm) | L-Glutamate [periplasm] + H+ [periplasm] <-> L-Glutamate [cytosol] + H+ [cytosol] | several | - | WP_038997805.1 | -
Na+/glutamate symport (periplasm) | L-Glutamate [periplasm] + Sodium [periplasm] -> L-Glutamate [cytosol] + Sodium [cytosol] | several | - | WP_038995816.1 | -
Glyceraldehyde facilitated diffusion (periplasm) | D-Glyceraldehyde [periplasm] <-> D-Glyceraldehyde [cytosol] | several | - | WP_038999100.1 | -
Glycine betaine transport via ABC system (periplasm) | ATP [cytosol] + H2O [cytosol] + Glycine betaine [periplasm] -> ADP [cytosol] + Glycine betaine [cytosol] + H+ [cytosol] + Phosphate [cytosol] | several | - | (WP_038996991.1 and WP_038996992.1 and WP_038996995.1) or (WP_038996992.1 and WP_038996994.1 and WP_038996995.1) or (WP_038998296.1 and WP_038998297.1 and WP_038998298.1) | -
Glycine betaine transport via proton symport (periplasm) | Glycine betaine [periplasm] + H+ [periplasm] -> Glycine betaine [cytosol] + H+ [cytosol] | several | - | WP_038994956.1 | -
Glycolate transport via proton symport, reversible (periplasm) | Glycolate [periplasm] + H+ [periplasm] <-> Glycolate [cytosol] + H+ [cytosol] | several | - | WP_038993888.1 or WP_038998644.1 | -
Glycolate transport via sodium symport (periplasm) | Glycolate [periplasm] + Sodium [periplasm] -> Glycolate [cytosol] + Sodium [cytosol] | several | - | WP_038994011.1 | -
Glycerol transport via channel (periplasm) | Glycerol [cytosol] <-> Glycerol [periplasm] | several | - | WP_038999100.1 (can also be spontaneous) | -
Glycine transport in via proton symport (periplasm) | Glycine [periplasm] + H+ [periplasm] -> Glycine [cytosol] + H+ [cytosol] | several | - | WP_095162055.1 | -
Glycine transport in via sodium symport (periplasm) | Glycine [periplasm] + Sodium [periplasm] -> Glycine [cytosol] + Sodium [cytosol] | several | - | WP_038997970.1 | -
Guanine transport in via proton symport (periplasm) | Guanine [periplasm] + H+ [periplasm] -> Guanine [cytosol] + H+ [cytosol] | several | - | WP_038996017.1 | -
H2O transport via diffusion (periplasm) | H2O [periplasm] <-> H2O [cytosol] | several | - | WP_038996290.1 (can also be spontaneous) | -
H2s transport (periplasm) | Hydrogen sulfide [cytosol] -> Hydrogen sulfide [periplasm] | several | - | none (spontaneous) | -
Hexanoate transport via proton symport, reversible (periplasm) | H+ [periplasm] + Hexanoate (n-C6:0) [periplasm] <-> H+ [cytosol] + Hexanoate (n-C6:0) [cytosol] | several | - | WP_038994786.1 | -
L-histidine transport via ABC system (periplasm) | ATP [cytosol] + H2O [cytosol] + L-Histidine [periplasm] -> ADP [cytosol] + H+ [cytosol] + L-Histidine [cytosol] + Phosphate [cytosol] | several | 3.6.3.21 | (WP_038995715.1 and WP_038997561.1) or (WP_010220739.1 and WP_038998832.1 and WP_038998833.1 and WP_038998834.1) or (WP_038996183.1 and WP_038999130.1 and WP_038999132.1 and WP_038999133.1) or (WP_038999130.1 and WP_038999132.1 and WP_038999133.1 and WP_038999135.1) | -
L-histidine reversible transport via proton symport (periplasm) | H+ [periplasm] + L-Histidine [periplasm] <-> H+ [cytosol] + L-Histidine [cytosol] | several | - | WP_038996970.1 | -
3-(3-hydroxyphenyl)propionate transport via proton symport, reversible (periplasm) | 3-(3-hydroxy-phenyl)propionate [periplasm] + H+ [periplasm] <-> 3-(3-hydroxy-phenyl)propionate [cytosol] + H+ [cytosol] | several | - | WP_038994915.1 or WP_038995654.1 | -
ICITt kt | H+ [periplasm] + Isocitrate [periplasm] <-> H+ [cytosol] + Isocitrate [cytosol] | several | - | WP_038994673.1 or WP_038997794.1 | -
L-isoleucine transport via ABC system (periplasm) | ATP [cytosol] + H2O [cytosol] + L-Isoleucine [periplasm] -> ADP [cytosol] + H+ [cytosol] + L-Isoleucine [cytosol] + Phosphate [cytosol] | several | - | (WP_010220739.1 and WP_038998832.1 and WP_038998833.1 and WP_038998834.1) or (WP_028943524.1 and WP_038999172.1 and WP_038999173.1 and WP_038999174.1 and WP_038999175.1) or (WP_038997425.1 and WP_038997426.1 and WP_038997427.1 and WP_038997428.1 and WP_038997429.1) | -
L-isoleucine reversible transport via proton symport (periplasm) | H+ [periplasm] + L-Isoleucine [periplasm] <-> H+ [cytosol] + L-Isoleucine [cytosol] | several | - | WP_038996213.1 | -
Isethionate transport via ABC system (periplasm) | ATP [cytosol] + H2O [cytosol] + Isethionic acid [periplasm] -> ADP [cytosol] + H+ [cytosol] + Isethionic acid [cytosol] + Phosphate [cytosol] | several | - | (WP_038994733.1 and WP_038994736.1 and WP_038996557.1) or (WP_038994735.1 and WP_038994736.1 and WP_038998963.1) or (WP_038998174.1 and WP_038998175.1 and WP_038998176.1) or (WP_038998183.1 and WP_038998185.1 and WP_095162565.1) | -
Lactose transport via proton aniport (periplasm) | Lactose [cytosol] + H+ [periplasm] -> H+ [cytosol] + Lactose [periplasm] | several | - | WP_038995900.1 | -
L-leucine transport via ABC system (periplasm) | ATP [cytosol] + H2O [cytosol] + L-Leucine [periplasm] -> ADP [cytosol] + H+ [cytosol] + L-Leucine [cytosol] + Phosphate [cytosol] | several | - | (WP_010220739.1 and WP_038998832.1 and WP_038998833.1 and WP_038998834.1) or (WP_028943524.1 and WP_038999172.1 and WP_038999173.1 and WP_038999174.1 and WP_038999175.1) or (WP_038997425.1 and WP_038997426.1 and WP_038997427.1 and WP_038997428.1 and WP_038997429.1) | -
L-leucine reversible transport via proton symport (periplasm) | H+ [periplasm] + L-Leucine [periplasm] <-> H+ [cytosol] + L-Leucine [cytosol] | several | - | WP_038996213.1 | -
L-lactate reversible transport via proton symport (periplasm) | H+ [periplasm] + L-Lactate [periplasm] <-> H+ [cytosol] + L-Lactate [cytosol] | several | - | WP_038993888.1 or WP_038998644.1 | -
Malate transport via proton symport (2 H) (periplasm) | 2 H+ [periplasm] + L-Malate [periplasm] -> 2 H+ [cytosol] + L-Malate [cytosol] | several | - | WP_038993893.1 or WP_038994418.1 | -
Melibiose transport in via antiport (periplasm) | Melibiose [cytosol] + H+ [periplasm] -> H+ [cytosol] + Melibiose [periplasm] | several | - | WP_038995900.1 | -
Methanol reversible transport via diffusion (periplasm) | Methanol [periplasm] <-> Methanol [cytosol] | several | - | none (spontaneous) | -
L-methionine transport via ABC system (periplasm) | ATP [cytosol] + H2O [cytosol] + L-Methionine [periplasm] -> ADP [cytosol] + H+ [cytosol] + L-Methionine [cytosol] + Phosphate [cytosol] | several | - | (WP_036994912.1 and WP_038997831.1) or (WP_036994912.1 and WP_038997831.1 and WP_038997832.1) or (WP_010220739.1 and WP_038998832.1 and WP_038998833.1 and WP_038998834.1) | -
Methanesulfonate transport via ABC system (periplasm) | ATP [cytosol] + H2O [cytosol] + Methanesulfonate [periplasm] -> ADP [cytosol] + H+ [cytosol] + Methanesulfonate [cytosol] + Phosphate [cytosol] | several | - | (WP_038994735.1 and WP_038994736.1 and WP_038998963.1) or (WP_038998174.1 and WP_038998175.1 and WP_038998176.1) or (WP_038998183.1 and WP_038998185.1 and WP_095162565.1) | -
Ammonium transport out via K+ antiport (periplasm) | Potassium [cytosol] + Ammonium [periplasm] -> Ammonium [cytosol] + Potassium [periplasm] | several | - | WP_038994294.1 | -
Nitrate transport via ABC system (periplasm) | ATP [cytosol] + H2O [cytosol] + Nitrate [periplasm] -> ADP [cytosol] + H+ [cytosol] + Nitrate [cytosol] + Phosphate [cytosol] | several | 3.6.3.26 | WP_038994257.1 and WP_038994733.1 | -
Nitrate transport in via proton symport (periplasm) | H+ [periplasm] + Nitrate [periplasm] -> H+ [cytosol] + Nitrate [cytosol] | several | - | WP_038995544.1 | -
Oxaloacetate transport via proton symport 2 H  periplasm | 2 H+ [periplasm] + Oxaloacetate [periplasm] -> 2 H+ [cytosol] + Oxaloacetate [cytosol] | several | - | WP_038994418.1 | -
Orotate transport via proton symport (2 H) (periplasm) | 2 H+ [periplasm] + Orotate [periplasm] -> 2 H+ [cytosol] + Orotate [cytosol] | several | - | WP_038994418.1 | -